6-hydroxymethyl-dihydropterin diphosphate biosynthesis IV (Plasmodium) in Diaphorobacter nitroreducens
Subsystem of Diaphorobacter-nitroreducens (paromita98/RECONSTRUCTION-OF-GENOME-SCALE-METABOLIC-MODEL), a genome-scale metabolic model of Diaphorobacter nitroreducens. It holds 5 reactions.

- H2O + GTP -> 2 H+ + Formate + 7,8-Dihydroneopterin 3'-triphosphate in the cytosol. GTP 7,8-8,9-dihydrolase (EC 3.5.4.16), no gene assigned.
- H2O + Formamidopyrimidine nucleoside triphosphate <-> H+ + Formate + 2,5-Diaminopyrimidine nucleoside triphosphate in the cytosol. formamidopyrimidine nucleoside triphosphate amidohydrolase (EC 3.5.4.16), no gene assigned.
- 2,5-Diaminopyrimidine nucleoside triphosphate <-> 2,5-Diamino-6-(5'-triphosphoryl-3',4'-trihydroxy-2'-oxopentyl)- amino-4-oxopyrimidine in the cytosol. 2,5-Diaminopyrimidine nucleoside triphosphate mutase (EC 3.5.4.16), no gene assigned.
- 2,5-Diamino-6-(5'-triphosphoryl-3',4'-trihydroxy-2'-oxopentyl)- amino-4-oxopyrimidine -> H2O + 7,8-Dihydroneopterin 3'-triphosphate in the cytosol. 2-Amino-4-hydroxy-6-(erythro-1,2,3-trihydroxypropyl) dihydropteridine triphosphate hydrolase (EC 3.5.4.16), no gene assigned.
- H2O + GTP -> H+ + Formamidopyrimidine nucleoside triphosphate in the cytosol. GTP 8,9-hydrolase (EC 3.5.4.16), no gene assigned.